Amino sugar and nucleotide sugar metabolism in an organism or community that the file does not name
Subsystem of bin23.fa_assembly.RAST.mdl (vicru93/Community-scale-metabolic-modelling-in-AD), a genome-scale metabolic model of an organism or community that the file does not name. It holds 11 reactions and 24 genes.
The model file names no subsystems; reactions are grouped by the subsystem or pathway that their identifiers have in BiGG, VMH, KEGG or MetaCyc, so a group may be only a fragment of its pathway.

- H2O + Phosphoenolpyruvate + N-Acetyl-D-mannosamine -> Phosphate + Neu5Ac in the cytosol. phosphoenolpyruvate:N-acetyl-D-mannosamine C-(1-carboxyvinyl)transferase (phosphate-hydrolysing, 2-carboxy-2-oxoethyl-forming) (EC 2.5.1.56, 4.1.3.19), encoded by bin23.fa_assembly.RAST.CDS.1343. Rhea 19276; KEGG R01804; MetaNetX MNXR95297.
- CTP + Neu5Ac -> PPi + H+ + CMP-N-acetylneuraminate in the cytosol. CTP:N-acetylneuraminate cytidylyltransferase (EC 2.7.7.43), encoded by bin23.fa_assembly.RAST.CDS.1345 and bin23.fa_assembly.RAST.CDS.1345_mRNA. KEGG R01117; MetaNetX MNXR95295.
- N-Acetyl-D-glucosamine 6-phosphate <-> N-Acetylmannosamine 6-phosphate in the cytosol. N-Acetyl-D-glucosamine 6-phosphate 2-epimerase (EC 5.1.3.9), encoded by bin23.fa_assembly.RAST.CDS.323 and bin23.fa_assembly.RAST.CDS.323_mRNA. Rhea 25260, 25259; KEGG R02087; MetaNetX MNXR95804.
- NADP + UDP-MurNAc <-> NADPH + H+ + UDP-N-acetylglucosamine enolpyruvate in the cytosol. UDP-N-acetylmuramate:NADP+ oxidoreductase (EC 1.3.1.98, 1.1.1.158), encoded by (bin23.fa_assembly.RAST.CDS.1780_mRNA and bin23.fa_assembly.RAST.CDS.809 and bin23.fa_assembly.RAST.CDS.809_mRNA and bin23.fa_assembly.RAST.CDS.1780) or bin23.fa_assembly.RAST.CDS.1780. Rhea 12251, 12250; KEGG R03192; MetaNetX MNXR105041, MNXR141983.
- H2O + Chitobiose -> 2 N-Acetyl-D-glucosamine in the cytosol. chitobiose N-acetylglucosaminohydrolase (EC 3.2.1.52), encoded by (bin23.fa_assembly.RAST.CDS.1905 and bin23.fa_assembly.RAST.CDS.1905_mRNA) or (bin23.fa_assembly.RAST.CDS.430_mRNA and bin23.fa_assembly.RAST.CDS.430). Rhea 30674; KEGG R00022; MetaNetX MNXR95628.
- Acetyl-CoA + D-Glucosamine1-phosphate -> CoA + H+ + N-Acetyl-D-glucosamine1-phosphate in the cytosol. Acetyl-CoA:D-glucosamine-1-phosphate N-acetyltransferase (EC 2.3.1.157), encoded by bin23.fa_assembly.RAST.CDS.2455. Rhea 13728; KEGG R05332; MetaNetX MNXR138455, MNXR109490.
- UTP + N-Acetyl-D-glucosamine1-phosphate -> PPi + UDP-N-acetylglucosamine in the cytosol. UTP:N-acetyl-alpha-D-glucosamine-1-phosphate uridylyltransferase (EC 2.7.7.23), encoded by bin23.fa_assembly.RAST.CDS.2455. Rhea 13510, 13512; KEGG R00416; MetaNetX MNXR138899, MNXR106519.
- UDP-N-acetylglucosamine + Phosphoenolpyruvate -> Phosphate + UDP-N-acetylglucosamine enolpyruvate in the cytosol. Phosphoenolpyruvate:UDP-N-acetyl-D-glucosamine 1-carboxyvinyl-transferase (EC 2.5.1.7), encoded by bin23.fa_assembly.RAST.CDS.1380 and bin23.fa_assembly.RAST.CDS.1379_mRNA and bin23.fa_assembly.RAST.CDS.1379 and bin23.fa_assembly.RAST.CDS.1380_mRNA. Rhea 18682, 18684; KEGG R00660; MetaNetX MNXR105032.
- H2O + 2 NAD + UDP-N-acetylglucosamine <-> 2 NADH + 3 H+ + UDP-N-acetyl-D-glucosaminouronate in the cytosol. UDP-N-acetyl-D-glucosamine:NAD+ 6-oxidoreductase (EC 1.1.1.136), encoded by bin23.fa_assembly.RAST.CDS.2289_mRNA and bin23.fa_assembly.RAST.CDS.2289. Rhea 13328, 13326; KEGG R00421; MetaNetX MNXR138973, MNXR106521.
- D-Glucosamine1-phosphate <-> D-Glucosamine phosphate in the cytosol. D-Glucosamine 1-phosphate 1,6-phosphomutase (EC 5.4.2.10), encoded by bin23.fa_assembly.RAST.CDS.1927_mRNA and bin23.fa_assembly.RAST.CDS.1927. Rhea 23427; KEGG R02060; MetaNetX MNXR102526.
- H2O + D-Glucosamine phosphate -> NH3 + D-fructose-6-phosphate in the cytosol. D-glucosamine-6-phosphate aminohydrolase (ketol isomerizing) (EC 3.5.99.6), encoded by bin23.fa_assembly.RAST.CDS.1158_mRNA and bin23.fa_assembly.RAST.CDS.1158. KEGG R00765; MetaNetX MNXR138459.